One subsystem of AGORA 1.03 Proteus penneri ATCC 35198, a genome-scale metabolic model of Proteus penneri ATCC 35198: 3 reactions and 2 genes.

1. Carboxylic Acid Dissociation
   CO2 + H2O ⇌ H+ + Bicarbonate  (cytosol)
   Genes: g.1703.peg.1730

2. Inorganic Triphosphatase, EC 3.6.1.25
   H2O + triphosphate(5-) → H+ + phosphate + Diphosphate  (cytosol)

3. Peroxidase (Multiple Substrates), EC 1.11.1.21, 1.11.1.6, 1.11.1.7
   Hydrogen peroxide + methanol → formaldehyde + 2 H2O  (cytosol)
   Genes: g.1703.peg.2712

Genes: g.1703.peg.1730, g.1703.peg.2712

Subsystem: Miscellaneous